One subsystem of Path2Models BMID000000142333, a genome-scale metabolic model of Lactobacillus delbrueckii subsp. bulgaricus (strain 2038): 1 reaction and 1 gene.
The model assigns no subsystems; reactions are grouped by the KEGG pathway of their KEGG reaction, so a group may be only a fragment of its pathway. Arrows are two-way because the pipeline did not curate directions.

reaction | equation | compartment | EC | gene rule | PMID
delta2-isopentenyl-diphosphate:tRNA isopentenyltransferase | Dimethylallyl diphosphate + polynucleotide <-> diphosphate(3-) + tRNA containing 6-isopentenyladenosine | intracellular | 2.5.1.75, 2.5.1.8 | LBU_1264 | -

Subsystem: Zeatin biosynthesis